One subsystem of PST_pao1_temp_biomass_v4 (gregmedlock/psy_recon), a genome-scale metabolic model of an organism or community that the file does not name: 8 reactions and 8 genes.
The model file names no subsystems; reactions are grouped by the subsystem or pathway that their identifiers have in BiGG, VMH, KEGG or MetaCyc, so a group may be only a fragment of its pathway.

1. butanoyl-CoA:acetyl-CoA C-butanoyltransferase, EC 2.3.1.16, 2.3.1.9
   Acetyl-CoA + Butyryl-CoA <=> CoA + 3-Oxohexanoyl-CoA  (cytosol)
   Genes: PSPTO_0957 or PSPTO_4307 or PSPTO_3516

2. Octanoyl-CoA:acetyl-CoA C-acyltransferase, EC 2.3.1.16
   Acetyl-CoA + Octanoyl-CoA <=> CoA + 3-Oxodecanoyl-CoA  (cytosol)
   Genes: PSPTO_4307 or PSPTO_3516

3. myristoyl-CoA:acetylCoA C-myristoyltransferase, EC 2.3.1.155, 2.3.1.16
   Acetyl-CoA + Myristoyl-CoA <=> CoA + 3-Oxopalmitoyl-CoA  (cytosol)
   Genes: PSPTO_4307 or PSPTO_3516

4. (S)-3-Hydroxyhexadecanoyl-CoA:NAD+ oxidoreductase, EC 1.1.1.211, 1.1.1.35
   NAD + (S)-3-Hydroxyhexadecanoyl-CoA <=> NADH + H+ + 3-Oxopalmitoyl-CoA  (cytosol)
   Genes: PSPTO_3517

5. (S)-3-Hydroxydodecanoyl-CoA hydro-lyase, EC 4.2.1.17, 4.2.1.74
   (S)-3-Hydroxydodecanoyl-CoA <=> H2O + (2E)-Dodecenoyl-CoA  (cytosol)
   Genes: PSPTO_3705 or PSPTO_3517

6. Decanoyl-CoA:acetyl-CoA C-acyltransferase, EC 2.3.1.16
   Acetyl-CoA + Decanoyl-CoA <=> CoA + 3-Oxododecanoyl-CoA  (cytosol)
   Genes: PSPTO_0957 or PSPTO_4307 or PSPTO_3516

7. (S)-Hydroxydecanoyl-CoA hydro-lyase, EC 4.2.1.17, 4.2.1.74
   (S)-Hydroxydecanoyl-CoA <=> H2O + (2E)-Decenoyl-CoA  (cytosol)
   Genes: PSPTO_3705 or PSPTO_3517

8. Hexanoyl-CoA:acetyl-CoA C-acyltransferase, EC 2.3.1.16
   Acetyl-CoA + Hexanoyl-CoA <=> CoA + 3-Oxooctanoyl-CoA  (cytosol)
   Genes: PSPTO_3164 or (PSPTO_0744 or PSPTO_2940 or PSPTO_3516)

Subsystem: Fatty acid elongation